Glycine, serine and threonine metabolism - Listeria monocytogenes La111 (serotype 1/2a)
KEGG pathway lmoe00260
Organism: Listeria monocytogenes La111 (serotype 1/2a) (Prokaryotes > Bacteria > Bacilli > Listeria)
Genes are placed on KEGG's reference pathway by orthology. The organism may not use every step.
Class: Metabolism > Amino acid metabolism

[Threonine biosynthesis, aspartate => homoserine => threonine (module M00018, complete in this genome)]
1. L-Aspartate => 4-Phospho-L-aspartate. ATP + L-Aspartate <=> ADP + 4-Phospho-L-aspartate (R00480, EC 2.7.2.4). Catalysed by aspartate kinase: BN418_1458, BN418_1685, BN418_2819.
2. 4-Phospho-L-aspartate => L-Aspartate 4-semialdehyde. L-Aspartate 4-semialdehyde + Orthophosphate + NADP+ <=> 4-Phospho-L-aspartate + NADPH + H+ (R02291, EC 1.2.1.11). Catalysed by aspartate-semialdehyde dehydrogenase: BN418_1686.
3. L-Aspartate 4-semialdehyde <=> L-Homoserine. L-Homoserine + NAD+ <=> L-Aspartate 4-semialdehyde + NADH + H+ (R01773, EC 1.1.1.3). Catalysed by homoserine dehydrogenase: BN418_3014. Alternatively: L-Homoserine + NADP+ <=> L-Aspartate 4-semialdehyde + NADPH + H+ (R01775, EC 1.1.1.3). Catalysed by homoserine dehydrogenase: BN418_3014.
4. L-Homoserine => O-Phospho-L-homoserine. ATP + L-Homoserine <=> ADP + O-Phospho-L-homoserine (R01771, EC 2.7.1.39). Catalysed by homoserine kinase: BN418_3012.
5. O-Phospho-L-homoserine => L-Threonine. O-Phospho-L-homoserine + H2O <=> L-Threonine + Orthophosphate (R01466, EC 4.2.3.1). Catalysed by threonine synthase: BN418_3013.

[Glycine cleavage system (module M00621, complete in this genome)]
1. Glycine + Lipoylprotein <=> [Protein]-S8-aminomethyldihydrolipoyllysine + CO2 (R03425, EC 1.4.4.2). Catalysed by glycine cleavage system P protein (glycine dehydrogenase) subunit 1: BN418_1588; glycine cleavage system P protein (glycine dehydrogenase) subunit 2: BN418_1589.
2. [Protein]-S8-aminomethyldihydrolipoyllysine + Tetrahydrofolate <=> Dihydrolipoylprotein + 5,10-Methylenetetrahydrofolate + Ammonia (R04125, EC 2.1.2.10). Catalysed by glycine cleavage system T protein (aminomethyltransferase): BN418_1587.
3. Dihydrolipoylprotein => Lipoylprotein. Dihydrolipoylprotein + NAD+ <=> Lipoylprotein + NADH + H+ (R03815, EC 1.8.1.4). Catalysed by dihydrolipoyl dehydrogenase: BN418_1273, BN418_1610.
4. From the substrate of step 2: Glycine + Tetrahydrofolate => Ammonia + 5,10-Methylenetetrahydrofolate. Glycine + Tetrahydrofolate + NAD+ <=> 5,10-Methylenetetrahydrofolate + Ammonia + CO2 + NADH + H+ (R01221, EC 1.4.1.27). Catalysed by glycine cleavage system P protein (glycine dehydrogenase) subunit 1: BN418_1588; glycine cleavage system P protein (glycine dehydrogenase) subunit 2: BN418_1589; dihydrolipoyl dehydrogenase: BN418_1273, BN418_1610; glycine cleavage system T protein (aminomethyltransferase): BN418_1587; glycine cleavage system H protein: BN418_2872.

[Serine biosynthesis, glycerate-3P => serine (module M00020, partly present)]
1. 3-Phospho-D-glycerate <=> 3-Phosphonooxypyruvate. 3-Phospho-D-glycerate + NAD+ <=> 3-Phosphonooxypyruvate + NADH + H+ (R01513, EC 1.1.1.95). Catalysed by D-3-phosphoglycerate dehydrogenase / 2-oxoglutarate reductase: BN418_3348.
2. 3-Phosphonooxypyruvate <=> O-Phospho-L-serine. O-Phospho-L-serine + 2-Oxoglutarate <=> 3-Phosphonooxypyruvate + L-Glutamate (R04173, EC 2.6.1.52). Catalysed by phosphoserine aminotransferase: BN418_3349.
3. O-Phospho-L-serine => L-Serine. Reaction R00582. No gene is listed for this step.

[Further reactions]
* Glycine <=> L-Serine. 5,10-Methylenetetrahydrofolate + Glycine + H2O <=> Tetrahydrofolate + L-Serine (R00945, EC 2.1.2.1). Catalysed by glycine hydroxymethyltransferase: BN418_3004.
* L-Serine => Pyruvate. L-Serine <=> Pyruvate + Ammonia (R00220, EC 4.3.1.17, 4.3.1.19). Catalysed by L-serine dehydratase: BN418_2181, BN418_2182; threonine dehydratase: BN418_2387.
* L-Threonine => 2-Oxobutanoate. L-Threonine <=> 2-Oxobutanoate + Ammonia (R00996, EC 4.3.1.19). Catalysed by threonine dehydratase: BN418_2387.
* L-Serine => L-Tryptophan. L-Serine + Indoleglycerol phosphate <=> L-Tryptophan + D-Glyceraldehyde 3-phosphate + H2O (R02722, EC 4.2.1.20). Catalysed by tryptophan synthase alpha chain: BN418_1918; tryptophan synthase beta chain: BN418_1919.
* D-Glycerate => 2-Phospho-D-glycerate. D-Glycerate + ATP <=> 2-Phospho-D-glycerate + ADP (R08572, EC 2.7.1.165). Catalysed by glycerate 2-kinase: BN418_3237, BN418_3357.
* 2-Phospho-D-glycerate <=> 3-Phospho-D-glycerate (R01518, EC 5.4.2.11, 5.4.2.12). Catalysed by 2,3-bisphosphoglycerate-dependent phosphoglycerate mutase: BN418_2655; 2,3-bisphosphoglycerate-independent phosphoglycerate mutase: BN418_2907.

[Modules complete in this genome]
* Threonine biosynthesis, aspartate => homoserine => threonine (M00018)
* Glycine cleavage system (M00621)
